One subsystem of S88_minglc_871_04-11-2021 (andreas-wagner-uzh/community-assembly-2022), a genome-scale metabolic model of an organism or community that the file does not name: 3 reactions.
The model file names no subsystems; reactions are grouped by the subsystem or pathway that their identifiers have in BiGG, VMH, KEGG or MetaCyc, so a group may be only a fragment of its pathway.

reaction | equation | compartment | EC | gene rule | PMID
D-Galactose:oxygen 6-oxidoreductase | H2O + O2 + gal -> H2O2 + galctn-D | cytosol | - | - | -
D-Galactono-1,4-lactone hydroxyacylhydrolase | H2O + D-Galactono-1,4-lactone <-> galctn-D | cytosol | - | - | -
D-Galactose:NAD+ 1-oxidoreductase | NADH + H+ + gal <-> NAD + galt | cytosol | - | - | -

Subsystem: Galactose metabolism